biotin-carboxyl carrier protein assembly in an organism or community that the file does not name
Subsystem of 376_genome (pavan-kumar-s/community_modelling), a genome-scale metabolic model of an organism or community that the file does not name. It holds 3 reactions and 3 genes.

1. Acetyl-CoA carbon-dioxide ligase (rxn05321_c0), EC 2.1.3.15
   Acetyl-CoA + carboxybiotin → Malonyl-CoA + BIOT  (cytosol)
   Genes: NODE_5_250906_249434

2. biotin-carboxyl-carrier-protein:carbon-dioxide ligase (ADP-forming) (rxn06672_c0), EC 6.3.4.14
   ATP + H2CO3 + Holo-[carboxylase] → H+ + ADP + Phosphate + Carboxybiotin-carboxyl-carrier protein  (cytosol)
   Genes: NODE_6_109112_110578 or NODE_7_15776_17287
   KEGG R04385; MetaNetX MNXR96330

3. Acetyl-CoA:carbon-dioxide ligase (ADP-forming) (rxn06673_c0), EC 2.1.3.15
   Acetyl-CoA + Carboxybiotin-carboxyl-carrier protein → Malonyl-CoA + Holo-[carboxylase]  (cytosol)
   Genes: NODE_5_250906_249434
   KEGG R04386; MetaNetX MNXR95220

Genes: NODE_5_250906_249434, NODE_6_109112_110578, NODE_7_15776_17287